Glucosinolate biosynthesis in Haemophilus parainfluenzae (strain T3T1)
Subsystem of Path2Models BMID000000141154, a genome-scale metabolic model of Haemophilus parainfluenzae (strain T3T1). It holds 3 reactions and 3 genes.
The model assigns no subsystems; reactions are grouped by the KEGG pathway of their KEGG reaction, so a group may be only a fragment of its pathway. Arrows are two-way because the pipeline did not curate directions.

1. L-Valine:2-oxoglutarate aminotransferase, EC 2.6.1.42, 2.6.1.6
   3-methyl-2-oxobutanoate + L-glutamate ⇌ L-valine zwitterion + 2-oxoglutarate  (intracellular)
   Genes: PARA_18690 or PARA_00920 or MetaCyc_GH07_1916_MONOMER

2. L-Isoleucine:2-oxoglutarate aminotransferase, EC 2.6.1.42, 2.6.1.67
   2-oxoglutarate + L-isoleucine zwitterion ⇌ (S)-3-methyl-2-oxovalerate + L-glutamate  (intracellular)
   Genes: PARA_18690 or MetaCyc_GH07_1916_MONOMER

3. L-Leucine:2-oxoglutarate aminotransferase, EC 2.6.1.42, 2.6.1.6, 2.6.1.67
   4-methyl-2-oxopentanoate + L-glutamate ⇌ L-leucine zwitterion + 2-oxoglutarate  (intracellular)
   Genes: PARA_18690 or MetaCyc_GH07_1916_MONOMER

Genes: PARA_18690, PARA_00920, MetaCyc_GH07_1916_MONOMER